Fluorobenzoate degradation - Roseovarius sp. THAF27
KEGG pathway roh00364
Organism: Roseovarius sp. THAF27 (Prokaryotes > Bacteria > Alphaproteobacteria > Roseovarius)
Derived from the reference map by orthology, which does not show that the pathway is active here.
Class: Metabolism > Xenobiotics biodegradation and metabolism

Reactions
  Bromoxynil => 3,5-Dibromo-4-hydroxybenzamide. Bromoxynil + H2O <=> 3,5-Dibromo-4-hydroxybenzamide (R07780, EC 4.2.1.84). Catalysed by nitrile hydratase subunit beta: nthB (FIU89_02040).
